Streptomycin biosynthesis in an organism or community that the file does not name
Subsystem of PS_utrecht_gapfilled_RCH2-TRHL-2 (NJPBioInfoProjects/bf768_final_project_psimiae_database), a genome-scale metabolic model of an organism or community that the file does not name. It holds 5 reactions and 1 gene.
The model file names no subsystems; reactions are grouped by the subsystem or pathway that their identifiers have in BiGG, VMH, KEGG or MetaCyc, so a group may be only a fragment of its pathway.

1. dTTP:alpha-D-glucose-1-phosphate thymidylyltransferase (rxn01675_c0), EC 2.7.7.24
   Glucose-1-phosphate + TTP -> PPi + dTDPglucose  (cytosol)

2. dTDPglucose 4,6-hydro-lyase (rxn01997_c0), EC 4.2.1.46
   dTDPglucose -> H2O + dTDP-4-oxo-6-deoxy-D-glucose  (cytosol)
   Genes: PS417_01330

3. dTDP-4-dehydro-6-deoxy-D-glucose 3,5-epimerase (rxn02000_c0), EC 5.1.3.13
   dTDP-4-oxo-6-deoxy-D-glucose -> dTDP-4-oxo-L-rhamnose  (cytosol)

4. dTDP-6-deoxy-L-mannose:NADP+ 4-oxidoreductase (rxn02003_c0), EC 1.1.1.133
   dTDP-4-oxo-L-rhamnose + H+ + NADPH -> dTDP-rhamnose + NADP  (cytosol)

5. ATP:D-glucose 6-phosphotransferase (rxn00216_c0), EC 2.7.1.1, 2.7.1.2
   ATP + D-Glucose -> H+ + D-glucose-6-phosphate + ADP  (cytosol)